Oxidative Phosphorylation in Bacteroides caccae ATCC 43185
Subsystem of Bacteroides caccae ATCC 43185 (cgj-tang/MAMBO_MCMC_run), a genome-scale metabolic model of Bacteroides caccae ATCC 43185. It holds 11 reactions and 9 genes.
The model file names no subsystems; reactions are grouped by the subsystem or pathway that their identifiers have in BiGG, VMH, KEGG or MetaCyc, so a group may be only a fragment of its pathway.

1. calcium transport via ABC system, EC 3.6.3, 3.6.3.8
   ATP [cytosol] + calcium(2+) [extracellular] + Water [cytosol] → ADP [cytosol] + calcium(2+) [cytosol] + proton [cytosol] + hydrogenphosphate [cytosol]

2. cytochrome oxidase bd (ubiquinol-8: 2 protons), EC 1.10.3.14
   2 proton [cytosol] + 0.5 O2 [cytosol] + Ubiquinol-8 [cytosol] → Water [cytosol] + 2 proton [extracellular] + Ubiquinone-8 [cytosol]
   Genes: 0000000.0.peg.1189 [g180] or (0000000.0.peg.979 [g181] and 0000000.0.peg.980 [g182])

3. hydrogenase (ubiquinone-8: 2 protons), EC 1.12.99.6
   Hydrogen [cytosol] + 2 proton [cytosol] + Ubiquinone-8 [cytosol] → 2 proton [extracellular] + Ubiquinol-8 [cytosol]
   Genes: 0000000.0.peg.980 [g182]

4. D-lactate dehydrogenase, EC 1.1.2.4
   (R)-lactate + Ubiquinone-8 → pyruvate + Ubiquinol-8  (cytosol)
   Genes: 0000000.0.peg.2707 [g234]

5. pyruvate oxidase, EC 1.2.2.2
   Water + pyruvate + Ubiquinone-8 → acetate + carbon dioxide + Ubiquinol-8  (cytosol)
   Genes: 0000000.0.peg.2522 [g542]

6. NADH dehydrogenase (menaquinone-8 & 0 protons), EC 1.6.5.3
   proton + Menaquinone 8 + Nicotinamide adenine dinucleotide - reduced → Menaquinol 8 + Nicotinamide adenine dinucleotide  (cytosol)
   Genes: 0000000.0.peg.2748 [g446] or 0000000.0.peg.329 [g447]

7. NADH dehydrogenase (ubiquinone-8 ), EC 1.6.5.3
   proton + Nicotinamide adenine dinucleotide - reduced + Ubiquinone-8 → Nicotinamide adenine dinucleotide + Ubiquinol-8  (cytosol)
   Genes: 0000000.0.peg.2748 [g446] or 0000000.0.peg.329 [g447]

8. NADH dehydrogenase (demethylmenaquinone-8 & 0 protons), EC 1.6.5.3
   2-Demethylmenaquinone 8 + proton + Nicotinamide adenine dinucleotide - reduced → 2-Demethylmenaquinol 8 + Nicotinamide adenine dinucleotide  (cytosol)
   Genes: 0000000.0.peg.2748 [g446] or 0000000.0.peg.329 [g447]

9. succinate dehyrdogenase, EC 1.3.99.1
   Flavin adenine dinucleotide reduced + Ubiquinone-8 ⇌ Flavin adenine dinucleotide oxidized + Ubiquinol-8  (cytosol)
   Genes: 0000000.0.peg.1190 [g265] and 0000000.0.peg.1191 [g266]

10. fumarate reductase, EC 1.3.99.1
   Fumarate + Ubiquinol-8 → Ubiquinone-8 + Succinate  (cytosol)

11. succinate dehydrogenase (irreversible), EC 1.3.5.2
   Ubiquinone-8 + Succinate → Fumarate + Ubiquinol-8  (cytosol)
   Genes: 0000000.0.peg.1190 [g265] and 0000000.0.peg.1191 [g266]

Genes: 0000000.0.peg.1189, 0000000.0.peg.979, 0000000.0.peg.980, 0000000.0.peg.2707, 0000000.0.peg.2748, 0000000.0.peg.329, 0000000.0.peg.2522, 0000000.0.peg.1190, 0000000.0.peg.1191